# Metabolic pathways - Agrobacterium sp. RAC06 (part 5 of 9)
KEGG pathway agc01100
Organism: Agrobacterium sp. RAC06 (Prokaryotes > Bacteria > Alphaproteobacteria > Agrobacterium)
Projected from a reference pathway through KEGG orthologs, so not all of it need apply to this organism.

Methylcitrate cycle (module M00982, partly present)
(1) Oxaloacetate + Propanoyl-CoA <=> 2-Methylcitrate. Reaction R00931. No gene is listed for this step.
(2) 2-Methylcitrate <=> 2-Methyl-trans-aconitate. Reaction R11263. No gene is listed for this step.
(3) 2-Methyl-trans-aconitate <=> (Z)-But-2-ene-1,2,3-tricarboxylate. Reaction R11264. No gene is listed for this step.
(4) (Z)-But-2-ene-1,2,3-tricarboxylate <=> (2S,3R)-3-Hydroxybutane-1,2,3-tricarboxylate. (2S,3R)-3-Hydroxybutane-1,2,3-tricarboxylate <=> (Z)-But-2-ene-1,2,3-tricarboxylate + H2O (R04425, EC 4.2.1.99). Catalysed by aconitate hydratase A / 2-methylisocitrate dehydratase: acnA.
(5) (2S,3R)-3-Hydroxybutane-1,2,3-tricarboxylate <=> Succinate. (2S,3R)-3-Hydroxybutane-1,2,3-tricarboxylate <=> Pyruvate + Succinate (R00409, EC 4.1.3.30). Catalysed by isocitrate/methylisocitrate lyase: aceA.
(6) Succinate <=> Fumarate. Reaction R02164 (sdhA, BSY240_3113, sdhC, sdhD), as in step 8 of module M00009.
(7) Fumarate <=> (S)-Malate. Reaction R01082 (BSY240_331, fumC), as in step 9 of module M00009.
(8) (S)-Malate <=> Oxaloacetate. Reaction R00342 (mdh), as in step 10 of module M00009.

Glucuronate degradation, glucuronate => pyruvate + glyceraldehyde-3P (module M00061, partly present)
(1) D-Glucuronate <=> D-Fructuronate. Reaction R01482. No gene is listed for this step.
(2) D-Fructuronate <=> D-Mannonate. D-Mannonate + NAD+ <=> D-Fructuronate + NADH + H+ (R02454, EC 1.1.1.57). Catalysed by fructuronate reductase: BSY240_2798.
(3) D-Mannonate <=> 2-Dehydro-3-deoxy-D-gluconate. D-Mannonate <=> 2-Dehydro-3-deoxy-D-gluconate + H2O (R05606, EC 4.2.1.8). Catalysed by mannonate dehydratase: uxuA (BSY240_2797).
(4) 2-Dehydro-3-deoxy-D-gluconate <=> 2-Dehydro-3-deoxy-6-phospho-D-gluconate. ATP + 2-Dehydro-3-deoxy-D-gluconate <=> ADP + 2-Dehydro-3-deoxy-6-phospho-D-gluconate (R01541, EC 2.7.1.45). Catalysed by 2-dehydro-3-deoxygluconokinase: BSY240_2231.
(5) 2-Dehydro-3-deoxy-6-phospho-D-gluconate <=> Pyruvate + D-Glyceraldehyde 3-phosphate. Reaction R05605 (eda), as in step 4 of module M00008.

Pyrimidine degradation, uracil => 3-hydroxypropanoate (module M00939, partly present)
(1) Uracil <=> (Z)-3-Ureidoacrylate peracid. Uracil + Reduced FMN + Oxygen <=> (Z)-3-Ureidoacrylate peracid + FMN (R09936, EC 1.14.99.46). Catalysed by pyrimidine oxygenase: rutA (BSY240_839); flavin reductase: BSY240_3470, BSY240_843.
(2) (Z)-3-Ureidoacrylate peracid <=> (Z)-3-Peroxyaminoacrylate. (Z)-3-Ureidoacrylate peracid + H2O <=> (Z)-3-Peroxyaminoacrylate + Carbamate (R09947, EC 3.5.1.110). Catalysed by ureidoacrylate peracid hydrolase: rutB (BSY240_840).
(3) (Z)-3-Peroxyaminoacrylate <=> Aminoacrylate (R09982). Catalysed by aminoacrylate peracid reductase: rutC (BSY240_841).
(4) Aminoacrylate <=> 3-Oxopropanoate. Aminoacrylate + H2O <=> 3-Oxopropanoate + Ammonia (R09983, EC 3.5.1.-). Catalysed by aminoacrylate hydrolase: rutD (BSY240_842).
(5) 3-Oxopropanoate <=> 3-Hydroxypropanoate. Reaction R09289. No gene is listed for this step.

Pantothenate biosynthesis, 2-oxoisovalerate/spermine => pantothenate (module M00913, partly present)
(1) 3-Methyl-2-oxobutanoic acid <=> 2-Dehydropantoate. 5,10-Methylenetetrahydrofolate + 3-Methyl-2-oxobutanoic acid + H2O <=> Tetrahydrofolate + 2-Dehydropantoate (R01226, EC 2.1.2.11). Catalysed by 3-methyl-2-oxobutanoate hydroxymethyltransferase: panB (BSY240_235).
(2) 2-Dehydropantoate <=> (R)-Pantoate. Reaction R02472. No gene is listed for this step.
(3) New starting compound: Spermine <=> 3-Aminopropanal. Spermine + Oxygen + H2O <=> Spermidine + 3-Aminopropanal + Hydrogen peroxide (R09076, EC 1.5.3.17). Catalysed by polyamine oxidase: BSY240_941.
(4) 3-Aminopropanal <=> beta-Alanine. 3-Aminopropanal + NAD+ + H2O <=> beta-Alanine + NADH + H+ (R00904, EC 1.2.1.3). Catalysed by aldehyde dehydrogenase (NAD+): BSY240_2780, BSY240_4093.
(5) (R)-Pantoate + beta-Alanine <=> Pantothenate. ATP + (R)-Pantoate + beta-Alanine <=> AMP + Diphosphate + Pantothenate (R02473, EC 6.3.2.1). Catalysed by pantoate--beta-alanine ligase: panC (BSY240_236).

Tyrosine biosynthesis, chorismate => HPP => tyrosine (module M00025, partly present)
(1) Chorismate <=> Prephenate. Reaction R01715 (BSY240_2927), as in step 1 of module M00024.
(2) Prephenate <=> 3-(4-Hydroxyphenyl)pyruvate. Prephenate + NAD+ <=> 3-(4-Hydroxyphenyl)pyruvate + CO2 + NADH + H+ (R01728, EC 1.3.1.12). Catalysed by cyclohexadieny/prephenate dehydrogenase: BSY240_3199.
(3) 3-(4-Hydroxyphenyl)pyruvate <=> L-Tyrosine. L-Tyrosine + 2-Oxoglutarate <=> 3-(4-Hydroxyphenyl)pyruvate + L-Glutamate (R00734, EC 2.6.1.1, 2.6.1.57, 2.6.1.9). Catalysed by aspartate aminotransferase: BSY240_4392; histidinol-phosphate aminotransferase: BSY240_1322, hisC; aromatic-amino-acid transaminase: BSY240_2239.

GABA (gamma-Aminobutyrate) shunt (module M00027, partly present)
(1) L-Glutamate <=> 4-Aminobutanoate. Reaction R00261. No gene is listed for this step.
(2) 4-Aminobutanoate <=> Succinate semialdehyde. 4-Aminobutanoate + 2-Oxoglutarate <=> Succinate semialdehyde + L-Glutamate (R01648, EC 2.6.1.19). Catalysed by 4-aminobutyrate aminotransferase: gabT (BSY240_3450).
(3) Succinate semialdehyde <=> Succinate. Succinate semialdehyde + NAD+ + H2O <=> Succinate + NADH + H+ (R00713, EC 1.2.1.16). Catalysed by succinate-semialdehyde dehydrogenase / glutarate-semialdehyde dehydrogenase: BSY240_3449. Alternatively: Succinate semialdehyde + NADP+ + H2O <=> Succinate + NADPH + H+ (R00714, EC 1.2.1.16, 1.2.1.79). Catalysed by succinate-semialdehyde dehydrogenase / glutarate-semialdehyde dehydrogenase: BSY240_3449.

Methionine degradation (module M00035, partly present)
(1) L-Methionine <=> S-Adenosyl-L-methionine. Orthophosphate + Diphosphate + S-Adenosyl-L-methionine <=> ATP + L-Methionine + H2O (R00177, EC 2.5.1.6). Catalysed by S-adenosylmethionine synthetase: metK (BSY240_2406).
(2) S-Adenosyl-L-methionine <=> S-Adenosyl-L-homocysteine. S-Adenosyl-L-methionine + DNA cytosine <=> S-Adenosyl-L-homocysteine + 5-Methylcytosine in DNA (R04858, EC 2.1.1.37). Catalysed by DNA (cytosine-5)-methyltransferase 1: dcm (BSY240_2277), dcm (BSY240_606).
(3) S-Adenosyl-L-homocysteine <=> L-Homocysteine. S-Adenosyl-L-homocysteine + H2O <=> Adenosine + L-Homocysteine (R00192, EC 3.13.2.1). Catalysed by adenosylhomocysteinase: ahcY (BSY240_2841).
(4) L-Serine + L-Homocysteine <=> L-Cystathionine. Reaction R01290. No gene is listed for this step.

CMP-KDO biosynthesis, ribulose-5P => CMP-KDO (module M00063, partly present)
(1) D-Ribulose 5-phosphate <=> D-Arabinose 5-phosphate. D-Arabinose 5-phosphate <=> D-Ribulose 5-phosphate (R01530, EC 5.3.1.13). Catalysed by arabinose-5-phosphate isomerase: BSY240_3974.
(2) D-Arabinose 5-phosphate <=> 3-Deoxy-D-manno-octulosonate 8-phosphate. 3-Deoxy-D-manno-octulosonate 8-phosphate + Orthophosphate <=> Phosphoenolpyruvate + D-Arabinose 5-phosphate + H2O (R03254, EC 2.5.1.55). Catalysed by 2-dehydro-3-deoxyphosphooctonate aldolase (KDO 8-P synthase): kdsA (BSY240_697).
(3) 3-Deoxy-D-manno-octulosonate 8-phosphate <=> 3-Deoxy-D-manno-octulosonate. Reaction R03350. No gene is listed for this step.
(4) 3-Deoxy-D-manno-octulosonate <=> CMP-3-deoxy-D-manno-octulosonate. CTP + 3-Deoxy-D-manno-octulosonate <=> Diphosphate + CMP-3-deoxy-D-manno-octulosonate (R03351, EC 2.7.7.38). Catalysed by 3-deoxy-manno-octulosonate cytidylyltransferase (CMP-KDO synthetase): kdsB (BSY240_2679).

Isoleucine biosynthesis, pyruvate => 2-oxobutanoate (module M00535, partly present)
(1) Pyruvate <=> (R)-2-Methylmalate. Reaction R07399. No gene is listed for this step.
(2) (R)-2-Methylmalate <=> 2-Methylmaleate. (R)-2-Methylmalate <=> 2-Methylmaleate + H2O (R03896, EC 4.2.1.35). Catalysed by 3-isopropylmalate/(R)-2-methylmalate dehydratase large subunit: leuC; 3-isopropylmalate/(R)-2-methylmalate dehydratase small subunit: leuD.
(3) 2-Methylmaleate <=> D-erythro-3-Methylmalate. 2-Methylmaleate + H2O <=> D-erythro-3-Methylmalate (R03898, EC 4.2.1.35). Catalysed by 3-isopropylmalate/(R)-2-methylmalate dehydratase large subunit: leuC; 3-isopropylmalate/(R)-2-methylmalate dehydratase small subunit: leuD.
(4) D-erythro-3-Methylmalate <=> 2-Oxobutanoate. 2-Oxobutanoate + CO2 + NADH + H+ <=> D-erythro-3-Methylmalate + NAD+ (R00994, EC 1.1.1.85). Catalysed by 3-isopropylmalate dehydrogenase: leuB.

Thiamine salvage pathway, HMP/HET => TMP (module M00899, partly present)
(1) 5-(2-Hydroxyethyl)-4-methylthiazole <=> 4-Methyl-5-(2-phosphooxyethyl)thiazole. Reaction R04448. No gene is listed for this step.
(2) New starting compound: 4-Amino-5-hydroxymethyl-2-methylpyrimidine <=> 4-Amino-2-methyl-5-(phosphooxymethyl)pyrimidine. ATP + 4-Amino-5-hydroxymethyl-2-methylpyrimidine <=> ADP + 4-Amino-2-methyl-5-(phosphooxymethyl)pyrimidine (R03471, EC 2.7.1.49). Catalysed by hydroxymethylpyrimidine/phosphomethylpyrimidine kinase: thiD.
(3) 4-Amino-2-methyl-5-(phosphooxymethyl)pyrimidine <=> 4-Amino-5-hydroxymethyl-2-methylpyrimidine diphosphate. Reaction R04509 (thiD), as in step 7 of module M00895.
(4) 4-Amino-5-hydroxymethyl-2-methylpyrimidine diphosphate + 4-Methyl-5-(2-phosphooxyethyl)thiazole <=> Thiamin monophosphate. 4-Amino-5-hydroxymethyl-2-methylpyrimidine diphosphate + 4-Methyl-5-(2-phosphooxyethyl)thiazole <=> Diphosphate + Thiamin monophosphate (R03223, EC 2.5.1.3). Catalysed by thiamine-phosphate pyrophosphorylase: thiE, BSY240_4009.

UDP-MurNAc biosynthesis, anhMurNAc => UDP-MurNAc (module M00996, partly present)
(1) 1,6-Anhydro-N-acetyl-beta-muramate <=> N-Acetylmuramic acid 6-phosphate. ATP + 1,6-Anhydro-N-acetyl-beta-muramate + H2O <=> ADP + N-Acetylmuramic acid 6-phosphate (R12755, EC 2.7.1.170). Catalysed by anhydro-N-acetylmuramic acid kinase: BSY240_854.
(2) N-Acetylmuramic acid 6-phosphate <=> N-Acetylmuramate. Reaction R11785. No gene is listed for this step.
(3) N-Acetylmuramate <=> N-Acetylmuramic acid alpha-1-phosphate. N-Acetylmuramate + ATP <=> N-Acetylmuramic acid alpha-1-phosphate + ADP (R11024, EC 2.7.1.221). Catalysed by N-acetylmuramate 1-kinase: BSY240_2843.
(4) N-Acetylmuramic acid alpha-1-phosphate <=> UDP-N-acetylmuramate. N-Acetylmuramic acid alpha-1-phosphate + UTP <=> UDP-N-acetylmuramate + Diphosphate (R11025, EC 2.7.7.99). Catalysed by N-acetyl-alpha-D-muramate 1-phosphate uridylyltransferase: BSY240_2844.

Glycogen degradation, glycogen => glucose-6P (module M00855, partly present)
(1) Starch <=> D-Glucose 1-phosphate. Starch + Orthophosphate <=> Amylose + D-Glucose 1-phosphate (R02111, EC 2.4.1.1). Catalysed by glycogen phosphorylase: glgP (BSY240_3948); glycogen debranching enzyme: glgX (BSY240_3938).
(2) D-Glucose 1-phosphate <=> D-Glucose 6-phosphate (R08639, EC 5.4.2.2). Catalysed by phosphoglucomutase: pgm.

Hydroxyproline degradation, trans-4-hydroxy-L-proline => 2-oxoglutarate (module M00948, partly present)
(1) Hydroxyproline <=> cis-4-Hydroxy-D-proline. Reaction R03296. No gene is listed for this step.
(2) cis-4-Hydroxy-D-proline <=> 1-Pyrroline-4-hydroxy-2-carboxylate. Reaction R11428. No gene is listed for this step.
(3) 1-Pyrroline-4-hydroxy-2-carboxylate <=> 2,5-Dioxopentanoate. 1-Pyrroline-4-hydroxy-2-carboxylate + H2O <=> 2,5-Dioxopentanoate + Ammonia (R02280, EC 3.5.4.22). Catalysed by 1-pyrroline-4-hydroxy-2-carboxylate deaminase: BSY240_1106.
(4) 2,5-Dioxopentanoate <=> 2-Oxoglutarate. 2,5-Dioxopentanoate + NADP+ + H2O <=> 2-Oxoglutarate + NADPH + H+ (R00264, EC 1.2.1.26, 1.2.1.3). Catalysed by aldehyde dehydrogenase (NAD+): BSY240_2780, BSY240_4093; 2,5-dioxopentanoate dehydrogenase: BSY240_2905.

GDP-Man biosynthesis, Man => GDP-Man (module M01015, partly present)
(1) D-Mannose <=> D-Mannose 6-phosphate. Reaction R01326. No gene is listed for this step.
(2) D-Mannose 6-phosphate <=> D-Mannose 1-phosphate (R01818, EC 5.4.2.8). Catalysed by phosphomannomutase: BSY240_2718.
(3) D-Mannose 1-phosphate <=> GDP-mannose. GTP + D-Mannose 1-phosphate <=> Diphosphate + GDP-mannose (R00885, EC 2.7.7.13). Catalysed by mannose-1-phosphate guanylyltransferase: BSY240_3953.

Further reactions
- trans-Hexadec-2-enoyl-CoA <=> (S)-3-Hydroxyhexadecanoyl-CoA. (S)-3-Hydroxyhexadecanoyl-CoA <=> trans-Hexadec-2-enoyl-CoA + H2O (R04738, EC 4.2.1.17). Catalysed by enoyl-CoA hydratase: BSY240_2448; 3-hydroxyacyl-CoA dehydrogenase / enoyl-CoA hydratase / 3-hydroxybutyryl-CoA epimerase: BSY240_2310.
- (S)-3-Hydroxyhexadecanoyl-CoA <=> 3-Oxopalmitoyl-CoA. (S)-3-Hydroxyhexadecanoyl-CoA + NAD+ <=> 3-Oxopalmitoyl-CoA + NADH + H+ (R04737, EC 1.1.1.35). Catalysed by 3-hydroxyacyl-CoA dehydrogenase / enoyl-CoA hydratase / 3-hydroxybutyryl-CoA epimerase: BSY240_2310.
- trans-Tetradec-2-enoyl-CoA <=> (S)-3-Hydroxytetradecanoyl-CoA. (S)-3-Hydroxytetradecanoyl-CoA <=> trans-Tetradec-2-enoyl-CoA + H2O (R04740, EC 4.2.1.17). Catalysed by enoyl-CoA hydratase: BSY240_2448; 3-hydroxyacyl-CoA dehydrogenase / enoyl-CoA hydratase / 3-hydroxybutyryl-CoA epimerase: BSY240_2310.
- (S)-3-Hydroxytetradecanoyl-CoA <=> 3-Oxotetradecanoyl-CoA. (S)-3-Hydroxytetradecanoyl-CoA + NAD+ <=> 3-Oxotetradecanoyl-CoA + NADH (R04739, EC 1.1.1.35). Catalysed by 3-hydroxyacyl-CoA dehydrogenase / enoyl-CoA hydratase / 3-hydroxybutyryl-CoA epimerase: BSY240_2310.
- 2-trans-Dodecenoyl-CoA <=> (S)-3-Hydroxydodecanoyl-CoA. (S)-3-Hydroxydodecanoyl-CoA <=> 2-trans-Dodecenoyl-CoA + H2O (R04170, EC 4.2.1.17). Catalysed by enoyl-CoA hydratase: BSY240_2448; 3-hydroxyacyl-CoA dehydrogenase / enoyl-CoA hydratase / 3-hydroxybutyryl-CoA epimerase: BSY240_2310.
- (S)-3-Hydroxydodecanoyl-CoA <=> 3-Oxododecanoyl-CoA. (S)-3-Hydroxydodecanoyl-CoA + NAD+ <=> 3-Oxododecanoyl-CoA + NADH + H+ (R04741, EC 1.1.1.35). Catalysed by 3-hydroxyacyl-CoA dehydrogenase / enoyl-CoA hydratase / 3-hydroxybutyryl-CoA epimerase: BSY240_2310.
- trans-Dec-2-enoyl-CoA <=> (S)-Hydroxydecanoyl-CoA. (S)-Hydroxydecanoyl-CoA <=> trans-Dec-2-enoyl-CoA + H2O (R04744, EC 4.2.1.17). Catalysed by enoyl-CoA hydratase: BSY240_2448; 3-hydroxyacyl-CoA dehydrogenase / enoyl-CoA hydratase / 3-hydroxybutyryl-CoA epimerase: BSY240_2310.
- trans-Oct-2-enoyl-CoA <=> (S)-3-Hydroxyoctanoyl-CoA. (S)-3-Hydroxyoctanoyl-CoA <=> trans-Oct-2-enoyl-CoA + H2O (R04746, EC 4.2.1.17). Catalysed by enoyl-CoA hydratase: BSY240_2448; 3-hydroxyacyl-CoA dehydrogenase / enoyl-CoA hydratase / 3-hydroxybutyryl-CoA epimerase: BSY240_2310.
- (S)-3-Hydroxyoctanoyl-CoA <=> 3-Oxooctanoyl-CoA. (S)-3-Hydroxyoctanoyl-CoA + NAD+ <=> 3-Oxooctanoyl-CoA + NADH + H+ (R04745, EC 1.1.1.35). Catalysed by 3-hydroxyacyl-CoA dehydrogenase / enoyl-CoA hydratase / 3-hydroxybutyryl-CoA epimerase: BSY240_2310.
- Hexanoyl-CoA <=> trans-Hex-2-enoyl-CoA. Hexanoyl-CoA + FAD <=> trans-Hex-2-enoyl-CoA + FADH2 (R04751, EC 1.3.8.1). Catalysed by butyryl-CoA dehydrogenase: BSY240_3569.
- trans-Hex-2-enoyl-CoA <=> (S)-Hydroxyhexanoyl-CoA. (S)-Hydroxyhexanoyl-CoA <=> trans-Hex-2-enoyl-CoA + H2O (R04749, EC 4.2.1.17). Catalysed by enoyl-CoA hydratase: BSY240_2448; 3-hydroxyacyl-CoA dehydrogenase / enoyl-CoA hydratase / 3-hydroxybutyryl-CoA epimerase: BSY240_2310.
- (S)-Hydroxyhexanoyl-CoA <=> 3-Oxohexanoyl-CoA. (S)-Hydroxyhexanoyl-CoA + NAD+ <=> 3-Oxohexanoyl-CoA + NADH + H+ (R04748, EC 1.1.1.35). Catalysed by 3-hydroxyacyl-CoA dehydrogenase / enoyl-CoA hydratase / 3-hydroxybutyryl-CoA epimerase: BSY240_2310.
- 3-Oxohexanoyl-CoA <=> Butanoyl-CoA + Acetyl-CoA. Acetyl-CoA + Butanoyl-CoA <=> CoA + 3-Oxohexanoyl-CoA (R01177, EC 2.3.1.9). Catalysed by acetyl-CoA C-acetyltransferase: BSY240_2312, phbA (BSY240_3064), BSY240_3568.
- Butanoyl-CoA <=> Crotonoyl-CoA. Butanoyl-CoA + FAD <=> FADH2 + Crotonoyl-CoA (R01175, EC 1.3.8.1). Catalysed by butyryl-CoA dehydrogenase: BSY240_3569.
- Crotonoyl-CoA <=> (S)-3-Hydroxybutanoyl-CoA. (S)-3-Hydroxybutanoyl-CoA <=> Crotonoyl-CoA + H2O (R03026, EC 4.2.1.17). Catalysed by enoyl-CoA hydratase: BSY240_2448; 3-hydroxyacyl-CoA dehydrogenase / enoyl-CoA hydratase / 3-hydroxybutyryl-CoA epimerase: BSY240_2310.
- (S)-3-Hydroxybutanoyl-CoA <=> Acetoacetyl-CoA. (S)-3-Hydroxybutanoyl-CoA + NAD+ <=> Acetoacetyl-CoA + NADH + H+ (R01975, EC 1.1.1.35). Catalysed by 3-hydroxyacyl-CoA dehydrogenase / enoyl-CoA hydratase / 3-hydroxybutyryl-CoA epimerase: BSY240_2310.
- Acetoacetyl-CoA <=> Acetyl-CoA. 2 Acetyl-CoA <=> CoA + Acetoacetyl-CoA (R00238, EC 2.3.1.9). Catalysed by acetyl-CoA C-acetyltransferase: BSY240_2312, phbA, BSY240_3568.
- 3-Hydroxypropionyl-CoA <=> Propenoyl-CoA. 3-Hydroxypropionyl-CoA <=> Propenoyl-CoA + H2O (R03045, EC 4.2.1.17). Catalysed by enoyl-CoA hydratase: BSY240_2448; 3-hydroxyacyl-CoA dehydrogenase / enoyl-CoA hydratase / 3-hydroxybutyryl-CoA epimerase: BSY240_2310.
- Catechol <=> 2-Hydroxymuconate semialdehyde. Catechol + Oxygen <=> 2-Hydroxymuconate semialdehyde (R00816, EC 1.13.11.2). Catalysed by catechol 2,3-dioxygenase: BSY240_1598, BSY240_1754.
- 2-Hydroxymuconate <=> gamma-Oxalocrotonate (R03966, EC 5.3.2.6). Catalysed by 4-oxalocrotonate tautomerase: dmpI (BSY240_1618).
- 4-Methylcatechol <=> 2-Hydroxy-5-methyl-cis,cis-muconic semialdehyde. 4-Methylcatechol + Oxygen <=> 2-Hydroxy-5-methyl-cis,cis-muconic semialdehyde (R05295, EC 1.13.11.2). Catalysed by catechol 2,3-dioxygenase: BSY240_1598, BSY240_1754.
- 2-Hydroxy-5-methyl-cis,cis-muconate <=> 2-Oxo-5-methyl-cis-muconate (R05389, EC 5.3.2.6). Catalysed by 4-oxalocrotonate tautomerase: dmpI.
- Acetoacetyl-CoA <=> (R)-3-Hydroxybutanoyl-CoA. (R)-3-Hydroxybutanoyl-CoA + NADP+ <=> Acetoacetyl-CoA + NADPH + H+ (R01977, EC 1.1.1.36). Catalysed by acetoacetyl-CoA reductase: phbB (BSY240_3065).
- (2S)-Ethylmalonyl-CoA <=> (2R)-Ethylmalonyl-CoA (R09979, EC 5.1.99.1). Catalysed by methylmalonyl-CoA/ethylmalonyl-CoA epimerase: mce.
- 2-Oxoglutarate <=> L-Glutamate. L-Glutamate + NADP+ + H2O <=> 2-Oxoglutarate + Ammonia + NADPH + H+ (R00248, EC 1.4.1.13). Catalysed by glutamate synthase (NADPH) large chain: BSY240_3967; glutamate synthase (NADPH) small chain: gltD (BSY240_3969).
- D-Erythrose 4-phosphate + Glycerone phosphate <=> Sedoheptulose 1,7-bisphosphate. Sedoheptulose 1,7-bisphosphate <=> Glycerone phosphate + D-Erythrose 4-phosphate (R01829, EC 4.1.2.13). Catalysed by fructose-bisphosphate aldolase, class I: BSY240_4025.
- 5'-Methylthioadenosine <=> 5-Methylthio-D-ribose. 5'-Methylthioadenosine + H2O <=> Adenine + 5-Methylthio-D-ribose (R01401, EC 3.2.2.9). Catalysed by adenosylhomocysteine nucleosidase: BSY240_2497.
- 5-Methylthio-D-ribose <=> S-Methyl-5-thio-D-ribose 1-phosphate. ATP + 5-Methylthio-D-ribose <=> ADP + S-Methyl-5-thio-D-ribose 1-phosphate (R04143, EC 2.7.1.100). Catalysed by 5-methylthioribose kinase: mtnK (BSY240_2261).
- 5'-Methylthioadenosine <=> S-Methyl-5-thio-D-ribose 1-phosphate. 5'-Methylthioadenosine + Orthophosphate <=> Adenine + S-Methyl-5-thio-D-ribose 1-phosphate (R01402, EC 2.4.2.28). Catalysed by purine-nucleoside/S-methyl-5'-thioadenosine phosphorylase / adenosine deaminase: BSY240_4376.
- S-Methyl-5-thio-D-ribose 1-phosphate <=> S-Methyl-5-thio-D-ribulose 1-phosphate (R04420, EC 5.3.1.23). Catalysed by methylthioribose-1-phosphate isomerase: mtnA (BSY240_2262).
- 4-Methylthio-2-oxobutanoic acid <=> L-Methionine. 4-Methylthio-2-oxobutanoic acid + L-Glutamate <=> L-Methionine + 2-Oxoglutarate (R07396, EC 2.6.1.57). Catalysed by aromatic-amino-acid transaminase: BSY240_2239.
- trans-Anhydromevalonate 5-phosphate <=> Isopentenyl phosphate. trans-Anhydromevalonate 5-phosphate <=> Isopentenyl phosphate + CO2 (R12895, EC 4.1.1.126). Catalysed by flavin prenyltransferase: BSY240_91.
- (5S,6S)-6-Amino-5-hydroxycyclohexa-1,3-diene-1-carboxylate <=> (1R,6S)-6-Amino-5-oxocyclohex-2-ene-1-carboxylate (R09707, EC 5.3.3.17). Catalysed by trans-2,3-dihydro-3-hydroxyanthranilate isomerase: BSY240_288, BSY240_4024.
- 5-Oxopentanoate <=> Glutarate. 5-Oxopentanoate + NAD+ + H2O <=> Glutarate + NADH + H+ (R02401, EC 1.2.1.20). Catalysed by succinate-semialdehyde dehydrogenase / glutarate-semialdehyde dehydrogenase: BSY240_3449.
- Glutarate <=> Glutaryl-CoA. Glutarate + Succinyl-CoA <=> Glutaryl-CoA + Succinate (R13035, EC 2.8.3.-). Catalysed by glutaryl-CoA transferase: BSY240_175.
- Glutaryl-CoA <=> Crotonoyl-CoA. Glutaryl-CoA + Electron-transferring flavoprotein <=> Crotonoyl-CoA + Reduced electron-transferring flavoprotein + CO2 (R02488, EC 1.3.8.6). Catalysed by glutaryl-CoA dehydrogenase: BSY240_3411.
- D-Lysine <=> 6-Amino-2-oxohexanoate (R13034). Catalysed by D-lysine oxidase: BSY240_2047.
- L-Pipecolate <=> (S)-2,3,4,5-Tetrahydropyridine-2-carboxylate. (S)-2,3,4,5-Tetrahydropyridine-2-carboxylate <=> L-Pipecolate (R08414). Catalysed by L-pipecolate oxidase: BSY240_3426.
- L-2-Aminoadipate 6-semialdehyde <=> L-2-Aminoadipate (R13037). Catalysed by L-aminoadipate-semialdehyde dehydrogenase: BSY240_3425.
- 2-Phosphoglycolate <=> Glycolate. 2-Phosphoglycolate + H2O <=> Glycolate + Orthophosphate (R01334, EC 3.1.3.18). Catalysed by phosphoglycolate phosphatase: BSY240_1804, gph (BSY240_335), BSY240_820.
- Glycolate + Oxygen <=> Glyoxylate + Hydrogen peroxide (R00475, EC 1.1.3.15). Catalysed by glycolate dehydrogenase FAD-linked subunit: BSY240_1848; glycolate dehydrogenase FAD-binding subunit: BSY240_1847; glycolate dehydrogenase iron-sulfur subunit: BSY240_1845.
- Hydroxypyruvate <=> D-Glycerate. D-Glycerate + NADP+ <=> Hydroxypyruvate + NADPH + H+ (R01392, EC 1.1.1.79, 1.1.1.81). Catalysed by glyoxylate/hydroxypyruvate reductase: BSY240_2645.
- Demethylmenaquinol <=> Menaquinol. Demethylmenaquinol + S-Adenosyl-L-methionine <=> Menaquinol + S-Adenosyl-L-homocysteine (R09736, EC 2.1.1.163). Catalysed by demethylmenaquinone methyltransferase / 2-methoxy-6-polyprenyl-1,4-benzoquinol methylase: BSY240_2450.
- 2-Polyprenyl-6-methoxyphenol <=> 2-Methoxy-6-all-trans-polyprenyl-1,4-benzoquinol. 2-Polyprenyl-6-methoxyphenol + Oxygen <=> 2-Methoxy-6-all-trans-polyprenyl-1,4-benzoquinol + H2O (R12658, EC 1.14.13.-). Catalysed by 2-octaprenyl-6-methoxyphenol hydroxylase: BSY240_2950, BSY240_564.
- D-Xylulose <=> D-Xylulose 5-phosphate. ATP + D-Xylulose <=> ADP + D-Xylulose 5-phosphate (R01639, EC 2.7.1.17). Catalysed by xylulokinase: xylB (BSY240_3878).
- trans-Cinnamate <=> cis-3-(3-Carboxyethenyl)-3,5-cyclohexadiene-1,2-diol. trans-Cinnamate + Oxygen + NADH + H+ <=> cis-3-(3-Carboxyethenyl)-3,5-cyclohexadiene-1,2-diol + NAD+ (R06783, EC 1.14.12.19). Catalysed by 3-phenylpropionate/trans-cinnamate dioxygenase ferredoxin reductase component: BSY240_1319.
- p-Tolualdehyde <=> Toluate. p-Tolualdehyde + NADP+ + H2O <=> Toluate + NADPH + H+ (R05289, EC 1.2.1.28). Catalysed by benzaldehyde dehydrogenase (NAD): BSY240_7.
- 2-Methylbenzaldehyde <=> o-Toluate. 2-Methylbenzaldehyde + NADP+ + H2O <=> o-Toluate + NADPH + H+ (R05663, EC 1.2.1.28). Catalysed by benzaldehyde dehydrogenase (NAD): BSY240_7.
- 3-Methylbenzaldehyde <=> m-Methylbenzoate. 3-Methylbenzaldehyde + NADP+ + H2O <=> m-Methylbenzoate + NADPH + H+ (R05664, EC 1.2.1.28). Catalysed by benzaldehyde dehydrogenase (NAD): BSY240_7.
- 5-Carboxy-2-pentenoyl-CoA <=> (3S)-3-Hydroxyadipyl-CoA. 5-Carboxy-2-pentenoyl-CoA + H2O <=> (3S)-3-Hydroxyadipyl-CoA (R06942, EC 4.2.1.17). Catalysed by enoyl-CoA hydratase: BSY240_2448; 3-hydroxyacyl-CoA dehydrogenase / enoyl-CoA hydratase / 3-hydroxybutyryl-CoA epimerase: BSY240_2310.
- (3S)-3-Hydroxyadipyl-CoA <=> 3-Oxoadipyl-CoA. (3S)-3-Hydroxyadipyl-CoA + NAD+ <=> 3-Oxoadipyl-CoA + NADH + H+ (R06941, EC 1.1.1.157, 1.1.1.35). Catalysed by 3-hydroxybutyryl-CoA dehydrogenase: BSY240_3219; 3-hydroxyacyl-CoA dehydrogenase / enoyl-CoA hydratase / 3-hydroxybutyryl-CoA epimerase: BSY240_2310.
- Coproporphyrin III <=> Fe-coproporphyrin III. Fe-coproporphyrin III + 2 H+ <=> Coproporphyrin III + Fe2+ (R11329, EC 4.99.1.9). Catalysed by protoporphyrin/coproporphyrin ferrochelatase: hemH.
- Oxaloacetate <=> Phosphoenolpyruvate. ATP + Oxaloacetate <=> ADP + Phosphoenolpyruvate + CO2 (R00341, EC 4.1.1.49). Catalysed by phosphoenolpyruvate carboxykinase (ATP): pckA (BSY240_2835).
- L-Galactose <=> L-Galactono-1,4-lactone. L-Galactose + NAD+ <=> L-Galactono-1,4-lactone + NADH + H+ (R07675, EC 1.1.1.122). Catalysed by D-threo-aldose 1-dehydrogenase: BSY240_3031.
- Oxaloacetate <=> L-Aspartate. L-Aspartate + 2-Oxoglutarate <=> Oxaloacetate + L-Glutamate (R00355, EC 2.6.1.1). Catalysed by aspartate aminotransferase: BSY240_4392.
- Glycine <=> 5-Aminolevulinate. Succinyl-CoA + Glycine <=> 5-Aminolevulinate + CoA + CO2 (R00830, EC 2.3.1.37). Catalysed by 5-aminolevulinate synthase: hemA (BSY240_3160), hemA (BSY240_3658).
- Sirohydrochlorin <=> Siroheme. Siroheme + 2 H+ <=> Fe2+ + Sirohydrochlorin (R02864, EC 4.99.1.4). Catalysed by uroporphyrin-III C-methyltransferase / precorrin-2 dehydrogenase / sirohydrochlorin ferrochelatase: cobA.
- N-Acetyl-L-citrulline <=> L-Citrulline. N-Acetyl-L-citrulline + H2O <=> Acetate + L-Citrulline (R09107, EC 3.5.1.16). Catalysed by acetylornithine deacetylase: BSY240_3290.
- Anthraniloyl-CoA <=> 2-Methylquinolin-4-ol. Anthraniloyl-CoA + 2 Malonyl-CoA <=> 2-Methylquinolin-4-ol + 3 CO2 + 3 CoA (R12049, EC 2.3.1.-). Catalysed by acyl carrier protein: acpP (BSY240_1234).
- Indoleglycerol phosphate <=> Indole. Indoleglycerol phosphate <=> Indole + D-Glyceraldehyde 3-phosphate (R02340, EC 4.2.1.20). Catalysed by tryptophan synthase alpha chain: trpA; tryptophan synthase beta chain: trpB.
- 7-Cyano-7-carbaguanine <=> 7-Aminomethyl-7-carbaguanine. 7-Aminomethyl-7-carbaguanine + 2 NADP+ <=> 7-Cyano-7-carbaguanine + 2 NADPH + 2 H+ (R07605, EC 1.7.1.13). Catalysed by 7-cyano-7-deazaguanine reductase: queF (BSY240_4279).
- Acetate <=> Acetyl-CoA. ATP + Acetate + CoA <=> AMP + Diphosphate + Acetyl-CoA (R00235, EC 6.2.1.1). Catalysed by acetyl-CoA synthetase: acs (BSY240_2883), BSY240_3234.
- L-Gulonate <=> L-Gulono-1,4-lactone. L-Gulono-1,4-lactone + H2O <=> L-Gulonate (R02933, EC 3.1.1.17). Catalysed by gluconolactonase: BSY240_2225, BSY240_2808.
- 5,10-Methylenetetrahydrofolate <=> 5-Methyltetrahydrofolate. 5-Methyltetrahydrofolate + NAD+ <=> 5,10-Methylenetetrahydrofolate + NADH + H+ (R07168, EC 1.5.1.54). Catalysed by methylenetetrahydrofolate reductase (NADH): metF (BSY240_180), BSY240_529.
- 5-Aminopentanal <=> 5-Aminopentanoate. 5-Aminopentanal + NAD+ + H2O <=> 5-Aminopentanoate + NADH + H+ (R12215, EC 1.2.1.19). Catalysed by aminobutyraldehyde dehydrogenase: BSY240_3854.
- Thiamin monophosphate <=> Thiamine. Thiamin monophosphate + H2O <=> Thiamine + Orthophosphate (R02135, EC 3.1.3.100). Catalysed by ribosome biogenesis GTPase / thiamine phosphate phosphatase: rsgA (BSY240_2528).
- Thiamine <=> Thiamin diphosphate. ATP + Thiamine <=> AMP + Thiamin diphosphate (R00619, EC 2.7.6.2). Catalysed by thiamine pyrophosphokinase: BSY240_2974.
- UDP-N-acetyl-alpha-D-glucosamine <=> UDP-2-acetamido-4-dehydro-2,6-dideoxyglucose. UDP-N-acetyl-alpha-D-glucosamine <=> UDP-2-acetamido-4-dehydro-2,6-dideoxyglucose + H2O (R10266, EC 4.2.1.135). Catalysed by UDP-N-acetylglucosamine 4,6-dehydratase: BSY240_4560.
- 2-trans,6-trans-Farnesal <=> Farnesoic acid. 2-trans,6-trans-Farnesal + NAD+ + H2O <=> Farnesoic acid + NADH + H+ (R08146, EC 1.2.1.3). Catalysed by aldehyde dehydrogenase (NAD+): BSY240_2780, BSY240_4093.
- 5-Hydroxyisourate <=> 5-Hydroxy-2-oxo-4-ureido-2,5-dihydro-1H-imidazole-5-carboxylate. 5-Hydroxyisourate + H2O <=> 5-Hydroxy-2-oxo-4-ureido-2,5-dihydro-1H-imidazole-5-carboxylate (R06601, EC 3.5.2.17). Catalysed by 5-hydroxyisourate hydrolase: uraH (BSY240_4217).
- (S)-Allantoin <=> Allantoate. (S)-Allantoin + H2O <=> Allantoate (R02425, EC 3.5.2.5). Catalysed by allantoinase: BSY240_3538; allantoinase: BSY240_4207.
- L-Threonine <=> 2-Oxobutanoate. L-Threonine <=> 2-Oxobutanoate + Ammonia (R00996, EC 4.3.1.19). Catalysed by threonine dehydratase: ilvA; L-serine/L-threonine ammonia-lyase: BSY240_2963.
- (Gal)1 (GlcNAc)2 (S)1 <=> (Gal)1 (GlcNAc)1 (S)1. G13074 + H2O <=> G01391 + N-Acetyl-D-glucosamine (R07809, EC 3.2.1.52). Catalysed by hexosaminidase: BSY240_3717.
- (Gal)1 (GlcNAc)2 (S)2 <=> (Gal)1 (GlcNAc)1 (S)1. G13073 + H2O <=> G01391 + N-Acetyl-D-glucosamine 6-sulfate (R07810, EC 3.2.1.52). Catalysed by hexosaminidase: BSY240_3717.
- S-Adenosyl-L-homocysteine <=> S-Ribosyl-L-homocysteine. S-Adenosyl-L-homocysteine + H2O <=> S-Ribosyl-L-homocysteine + Adenine (R00194, EC 3.2.2.9). Catalysed by adenosylhomocysteine nucleosidase: BSY240_2497.
- Ammonia <=> L-Glutamine. ATP + L-Glutamate + Ammonia <=> ADP + Orthophosphate + L-Glutamine (R00253, EC 6.3.1.2). Catalysed by glutamine synthetase: BSY240_1335, BSY240_163, BSY240_2048, BSY240_2084, glnT (BSY240_3620), BSY240_4213, glnA (BSY240_584).
- Very-long-chain acyl-CoA <=> Very-long-chain alpha-carboxyacyl-CoA. ATP + Very-long-chain acyl-CoA + HCO3- <=> ADP + Orthophosphate + Very-long-chain alpha-carboxyacyl-CoA (R13256, EC 6.4.1.-). Catalysed by acetyl-CoA/propionyl-CoA/long-chain acyl-CoA carboxylase, biotin carboxylase, biotin carboxyl carrier protein: BSY240_2182.
- (2R)-3-Sulfolactate <=> 3-Sulfopyruvate. (2R)-3-Sulfolactate + NAD+ <=> 3-Sulfopyruvate + NADH + H+ (R07136, EC 1.1.1.37). Catalysed by malate dehydrogenase: mdh.
- Propanoyl-CoA <=> Propenoyl-CoA. Electron-transferring flavoprotein + Propanoyl-CoA <=> Reduced electron-transferring flavoprotein + Propenoyl-CoA (R04432, EC 1.3.8.1). Catalysed by butyryl-CoA dehydrogenase: BSY240_3569.
- 3-Oxopropanoate <=> Acetyl-CoA. 3-Oxopropanoate + CoA + NAD+ <=> Acetyl-CoA + CO2 + NADH + H+ (R00705, EC 1.2.1.18, 1.2.1.27). Catalysed by malonate-semialdehyde dehydrogenase (acetylating) / methylmalonate-semialdehyde dehydrogenase: mmsA (BSY240_2058).
- 3-Oxopropanoate <=> Acetyl-CoA. 3-Oxopropanoate + CoA + NADP+ <=> Acetyl-CoA + CO2 + NADPH + H+ (R00706, EC 1.2.1.18). Catalysed by malonate-semialdehyde dehydrogenase (acetylating) / methylmalonate-semialdehyde dehydrogenase: mmsA.
- Reduced FMN <=> FMN. Reduced FMN + NAD+ <=> FMN + NADH + H+ (R05705, EC 1.5.1.42). Catalysed by sulfoquinovose monooxygenase component: BSY240_3629.
